Lysine biosynthesis in an organism or community that the file does not name
Subsystem of HOT1A3_Union_nogap_model_SEED_model (wosnat/HOT1A3-model), a genome-scale metabolic model of an organism or community that the file does not name. It holds 17 reactions and 17 genes.
The model file names no subsystems; reactions are grouped by the subsystem or pathway that their identifiers have in BiGG, VMH, KEGG or MetaCyc, so a group may be only a fragment of its pathway.

1. rxn03012 (rxn03012_c0), EC 3.5.99.-
   L-2-Amino-6-oxopimelate => H2O + H+ + tetrahydrodipicolinate  (cytosol_0)
   Genes: unknown gene

2. Acetyl-CoA:L-2,3,4,5-tetrahydrodipicolinate N2-acetyltransferase (rxn03030_c0), EC 2.3.1.89
   H2O + Acetyl-CoA + tetrahydrodipicolinate => CoA + L-2-Acetamido-6-oxopimelate  (cytosol_0)
   Genes: ACZ81_RS13760

3. 2,3,4,5-Tetrahydrodipicolinate:NAD+ oxidoreductase (rxn02928_c0), EC 1.3.1.26
   NAD + tetrahydrodipicolinate <=> NADH + H+ + Dihydrodipicolinate  (cytosol_0)
   Genes: ACZ81_RS07080

4. 2,3,4,5-Tetrahydrodipicolinate:NADP+ oxidoreductase (rxn02929_c0), EC 1.3.1.26
   NADP + tetrahydrodipicolinate <=> NADPH + H+ + Dihydrodipicolinate  (cytosol_0)
   Genes: ACZ81_RS07080

5. Succinyl CoA 2 3 4 5 tetrahydropyridine 2 6 dicarboxylate N succinyltransferase (rxn03031_c0), EC 2.3.1.117
   H2O + Succinyl-CoA + tetrahydrodipicolinate => CoA + N-Succinyl-L-2-amino-6-oxopimelate  (cytosol_0)
   Genes: ACZ81_RS04815

6. N Succinyl L 2 6 diaminoheptanedioate 2 oxoglutarate amino transferase (rxn03087_c0), EC 2.6.1.17
   2-Oxoglutarate + N-Succinyl-L-2,6-diaminopimelate <=> L-Glutamate + N-Succinyl-L-2-amino-6-oxopimelate  (cytosol_0)
   Genes: ACZ81_RS10685 or ACZ81_RS01905

7. 2,3,4,5-tetrahydrodipicolinate:NADP+ 4-oxidoreductase (rxn39452_c0)
   H2O + NADP + tetrahydrodipicolinate <=> NADPH + H+ + (2S,4S)-4-Hydroxy-2,3,4,5-tetrahydrodipicolinate  (cytosol_0)
   Genes: ACZ81_RS07080

8. L-aspartate-4-semialdehyde hydro-lyase [adding pyruvate and cyclizing; (2S,4S)-4-hydroxy-2,3,4,5-tetrahydrodipicolinate-forming] (rxn40037_c0), EC 4.3.3.7
   Pyruvate + L-Aspartate4-semialdehyde <=> H2O + H+ + (2S,4S)-4-Hydroxy-2,3,4,5-tetrahydrodipicolinate  (cytosol_0)
   Genes: ACZ81_RS10760 or ACZ81_RS00905

9. 2,3,4,5-tetrahydrodipicolinate:NAD+ 4-oxidoreductase (rxn39451_c0), EC 1.17.1.8
   H2O + NAD + tetrahydrodipicolinate <=> NADH + H+ + (2S,4S)-4-Hydroxy-2,3,4,5-tetrahydrodipicolinate  (cytosol_0)
   Genes: ACZ81_RS07080

10. N6 L 1 3 Dicarboxypropyl L lysine NAD plus oxidoreductase L lysine forming (rxn00510_c0), EC 1.5.1.7
   H2O + NAD + Saccharopine <=> NADH + 2-Oxoglutarate + L-Lysine + H+  (cytosol_0)
   Genes: ACZ81_RS15195

11. N-Succinyl-LL-2,6-diaminoheptanedioate amidohydrolase (rxn01973_c0), EC 3.5.1.18
   H2O + N-Succinyl-L-2,6-diaminopimelate <=> Succinate + LL-2,6-Diaminopimelate  (cytosol_0)
   Genes: ACZ81_RS13310 or ACZ81_RS07465 or ACZ81_RS15350

12. LL-2,6-Diaminoheptanedioate 2-epimerase (rxn01974_c0), EC 5.1.1.7
   LL-2,6-Diaminopimelate <=> meso-2,6-Diaminopimelate  (cytosol_0)
   Genes: ACZ81_RS00840

13. UDP N acetylmuramoyl L alanyl D glutamate L meso 2 6 diaminoheptanedioate gamma ligase ADP forming (rxn02011_c0), EC 6.3.2.13
   ATP + meso-2,6-Diaminopimelate + UDP-N-acetylmuramoyl-L-alanyl-D-glutamate => ADP + Phosphate + H+ + UDP-N-acetylmuramoyl-L-alanyl-D-gamma-glutamyl-meso-2-6-diaminopimelate  (cytosol_0)
   Genes: ACZ81_RS14790

14. UDP N acetylmuramoyl L alanyl D glutamyl meso 2 6 diaminoheptanedioate D alanyl D alanine ligaseADP forming (rxn03164_c0), EC 6.3.2.10, 6.3.2.15
   ATP + Ala-Ala + UDP-N-acetylmuramoyl-L-alanyl-D-gamma-glutamyl-meso-2-6-diaminopimelate => ADP + Phosphate + H+ + UDP-N-acetylmuramoyl-L-alanyl-D-glutamyl-6-carboxy-L-lysyl-D-alanyl- D-alanine  (cytosol_0)
   Genes: ACZ81_RS14785

15. UDP N acetylmuramoyl L alanyl D glutamyl meso 2 6 diaminoheptanedioate D alanyl D alanine ligaseADP forming (rxn39472_c0)
   ATP + Ala-Ala + UDP-N-acetylmuramoyl-L-alanyl-D-gamma-glutamyl-meso-2-6-diaminopimelate <=> ADP + Phosphate + H+ + UDP-N-acetylmuramoyl-L-Ala-D-gamma-Glu-6-carboxy-L-Lys-(D-Ala)2  (cytosol_0)
   Genes: ACZ81_RS14785

16. meso 2 6 diaminoheptanedioate carboxy lyase L lysine forming (rxn00313_c0), EC 4.1.1.20
   H+ + meso-2,6-Diaminopimelate => CO2 + L-Lysine  (cytosol_0)
   Genes: ACZ81_RS00845

17. LysW:L-2-aminoadipate ligase (ADP-forming) (rxn16617_c0), EC 6.3.2.-, 6.3.2.43
   ATP + L-2-Aminoadipate + C-terminal L-glutamo group(2-) <=> ADP + Phosphate + H+ + C-terminal-L-glutamyl-gamma-L-alpha-aminoadipate(3-)  (cytosol_0)
   Genes: ACZ81_RS16825 or ACZ81_RS00650